Lactobacillus reuteri strain M27U15 (Tjmoutinho/Lactobacillus): Folate biosynthesis
Organism: Limosilactobacillus reuteri
10 reactions and 6 genes.
The model file names no subsystems; reactions are grouped by the subsystem or pathway that their identifiers have in BiGG, VMH, KEGG or MetaCyc, so a group may be only a fragment of its pathway.

- Dihydroneopterin <-> Glycolaldehyde + 6-hydroxymethyl dihydropterin in the cytosol. 2-amino-4-hydroxy-6-(D-erythro-1,2,3-trihydroxypropyl)-7,8-dihydropteridine glycolaldehyde-lyase (EC 4.1.2.25), encoded by 1598_._308_._peg_._1645.
- ATP + 6-hydroxymethyl dihydropterin <-> AMP + H+ + 2-Amino-4-hydroxy-6-hydroxymethyl-7-8-dihydropteridinediphosphate in the cytosol. ATP:2-amino-4-hydroxy-6-hydroxymethyl-7,8-dihydropteridine 6'-pyrophosphotransferase (EC 2.7.6.3), encoded by 1598_._308_._peg_._1646.
- ABEE + 2-Amino-4-hydroxy-6-hydroxymethyl-7-8-dihydropteridinediphosphate -> PPi + H+ + Dihydropteroate in the cytosol. 2-amino-4-hydroxy-6-hydroxymethyl-7,8-dihydropteridine-diphosphate:4-aminobenzoate 2-amino-4-hydroxydihydropteridine-6-methenyltransferase (EC 2.5.1.15), encoded by 1598_._308_._peg_._1650.
- ABEE + 6-hydroxymethyl dihydropterin <-> H2O + Dihydropteroate in the cytosol. 2-amino-4-hydroxy-6-hydroxymethyl-7,8-dihydropteridine:4-aminobenzoate 2-amino-4-hydroxydihydropteridine-6-methenyltransferase (EC 2.5.1.15), encoded by 1598_._308_._peg_._1650.
- ATP + L-Glutamate + Dihydropteroate -> ADP + Phosphate + H+ + Dihydrofolate in the cytosol. 7,8-dihydropteroate:L-glutamate ligase (ADP-forming) (EC 6.3.2.12, 6.3.2.17), encoded by (1598_._308_._peg_._1648 or 1598_._308_._peg_._804) and (1598_._308_._peg_._1648 or 1598_._308_._peg_._804).
- H2O + GTP -> Formamidopyrimidine nucleoside triphosphate in the cytosol. GTP 8,9-hydrolase (EC 3.5.4.16), encoded by 1598_._308_._peg_._1647.
- H2O + Formamidopyrimidine nucleoside triphosphate <-> Formate + H+ + 2,5-Diaminopyrimidine nucleoside triphosphate in the cytosol. formamidopyrimidine nucleoside triphosphate amidohydrolase (EC 3.5.4.16), encoded by 1598_._308_._peg_._1647.
- 2,5-Diaminopyrimidine nucleoside triphosphate <-> 2,5-Diamino-6-(5'-triphosphoryl-3',4'-trihydroxy-2'-oxopentyl)- amino-4-oxopyrimidine in the cytosol. 2,5-Diaminopyrimidine nucleoside triphosphate mutase (EC 3.5.4.16), encoded by 1598_._308_._peg_._1647.
- 2,5-Diamino-6-(5'-triphosphoryl-3',4'-trihydroxy-2'-oxopentyl)- amino-4-oxopyrimidine -> H2O + 7,8-Dihydroneopterin 3'-triphosphate in the cytosol. 2-Amino-4-hydroxy-6-(erythro-1,2,3-trihydroxypropyl) dihydropteridine triphosphate hydrolase (EC 3.5.4.16), encoded by 1598_._308_._peg_._1647.
- ATP + L-Glutamate + Tetrahydrofolate -> ADP + Phosphate + H+ + THF-L-glutamate in the cytosol. Tetrahydrofolate:L-glutamate gamma-ligase (ADP-forming) (EC 6.3.2.17), encoded by (1598_._308_._peg_._1648 or 1598_._308_._peg_._804) and (1598_._308_._peg_._1648 or 1598_._308_._peg_._804).